A KEGG organism pathway
Organism: Xylella fastidiosa M12 (Prokaryotes > Bacteria > other Gammaproteobacteria > Xylella) (part 5 of 5)
The steps and any description are KEGG's general ones. This genome's genes are matched to them by orthology.

## Further reactions
- 2-Polyprenyl-3-methyl-6-methoxy-1,4-benzoquinone <=> 2-Polyprenyl-3-methyl-5-hydroxy-6-methoxy-1,4-benzoquinone. 2-Polyprenyl-3-methyl-6-methoxy-1,4-benzoquinone + Reduced acceptor + Oxygen <=> 2-Polyprenyl-3-methyl-5-hydroxy-6-methoxy-1,4-benzoquinone + Acceptor + H2O (R08775, EC 1.14.13.-). Catalysed by 3-demethoxyubiquinol 3-hydroxylase: Xfasm12_2015; 3-demethoxyubiquinol 3-hydroxylase: Xfasm12_0877.
- Links Ubiquinol and Ubiquinone. 2 Ubiquinol + Oxygen + 8 H+ <=> 2 Ubiquinone + 2 H2O + 8 H+ (R11335, EC 7.1.1.3). Catalysed by cytochrome o ubiquinol oxidase subunit II: Xfasm12_0741; cytochrome o ubiquinol oxidase subunit I: Xfasm12_0740.
- meso-2,6-Diaminoheptanedioate <=> UDP-N-acetylmuramoyl-L-alanyl-gamma-D-glutamyl-meso-2,6-diaminopimelate. ATP + UDP-N-acetylmuramoyl-L-alanyl-D-glutamate + meso-2,6-Diaminoheptanedioate <=> ADP + Orthophosphate + UDP-N-acetylmuramoyl-L-alanyl-gamma-D-glutamyl-meso-2,6-diaminopimelate (R02788, EC 6.3.2.13). Catalysed by UDP-N-acetylmuramoyl-L-alanyl-D-glutamate--2,6-diaminopimelate ligase: Xfasm12_2052.
- UDP-N-acetylmuramoyl-L-alanyl-gamma-D-glutamyl-meso-2,6-diaminopimelate <=> UDP-N-acetylmuramoyl-L-alanyl-D-glutamyl-6-carboxy-L-lysyl-D-alanyl-D-alanine. ATP + UDP-N-acetylmuramoyl-L-alanyl-gamma-D-glutamyl-meso-2,6-diaminopimelate + D-Alanyl-D-alanine <=> ADP + Orthophosphate + UDP-N-acetylmuramoyl-L-alanyl-D-glutamyl-6-carboxy-L-lysyl-D-alanyl-D-alanine (R04617, EC 6.3.2.10). Catalysed by UDP-N-acetylmuramoyl-tripeptide--D-alanyl-D-alanine ligase: Xfasm12_2051.
- UDP-N-acetylmuramoyl-L-alanyl-D-glutamyl-6-carboxy-L-lysyl-D-alanyl-D-alanine <=> Undecaprenyl-diphospho-N-acetylmuramoyl-L-alanyl-D-glutamyl-meso-2,6-diaminopimeloyl-D-alanyl-D-alanine. UDP-N-acetylmuramoyl-L-alanyl-D-glutamyl-6-carboxy-L-lysyl-D-alanyl-D-alanine + di-trans,poly-cis-Undecaprenyl phosphate <=> UMP + Undecaprenyl-diphospho-N-acetylmuramoyl-L-alanyl-D-glutamyl-meso-2,6-diaminopimeloyl-D-alanyl-D-alanine (R05630, EC 2.7.8.13). Catalysed by phospho-N-acetylmuramoyl-pentapeptide-transferase: Xfasm12_2050.
- Undecaprenyl-diphospho-N-acetylmuramoyl-L-alanyl-D-glutamyl-meso-2,6-diaminopimeloyl-D-alanyl-D-alanine <=> Undecaprenyl-diphospho-N-acetylmuramoyl-(N-acetylglucosamine)-L-alanyl-D-glutamyl-meso-2,6-diaminopimeloyl-D-alanyl-D-alanine. Undecaprenyl-diphospho-N-acetylmuramoyl-L-alanyl-D-glutamyl-meso-2,6-diaminopimeloyl-D-alanyl-D-alanine + UDP-N-acetyl-alpha-D-glucosamine <=> Undecaprenyl-diphospho-N-acetylmuramoyl-(N-acetylglucosamine)-L-alanyl-D-glutamyl-meso-2,6-diaminopimeloyl-D-alanyl-D-alanine + UDP (R05032, EC 2.4.1.227). Catalysed by UDP-N-acetylglucosamine--N-acetylmuramyl-(pentapeptide) pyrophosphoryl-undecaprenol N-acetylglucosamine transferase: Xfasm12_2048.
- UDP-glucose <=> D-Glucose 1-phosphate. UDP-glucose + H2O <=> UMP + D-Glucose 1-phosphate (R00287, EC 3.6.1.9). Catalysed by nucleoside triphosphate diphosphatase: Xfasm12_0158.
- Cellulose <=> Cellobiose. Cellulose + H2O <=> Cellulose + Cellobiose (R02886, EC 3.2.1.91). Catalysed by cellulose 1,4-beta-cellobiosidase: Xfasm12_0598.
- Cellobiose <=> D-Glucose. Cellobiose + H2O <=> 2 D-Glucose (R00306, EC 3.2.1.21). Catalysed by beta-glucosidase: Xfasm12_1800, Xfasm12_2005.
- Cellulose <=> Cellodextrin. Cellulose + H2O <=> Cellulose + Cellodextrin (R11307, EC 3.2.1.4). Catalysed by endoglucanase: Xfasm12_2256.
- Cellodextrin <=> Cellobiose. Cellodextrin + (n-2) H2O <=> (n-2) D-Glucose + Cellobiose (R02887, EC 3.2.1.21). Catalysed by beta-glucosidase: Xfasm12_1800, Xfasm12_2005.
- Cellodextrin <=> Cellobiose (R11308, EC 3.2.1.4, 3.2.1.91). Catalysed by endoglucanase: Xfasm12_2256; cellulose 1,4-beta-cellobiosidase: Xfasm12_0598.
- beta-D-Glucoside <=> D-Glucose. beta-D-Glucoside + H2O <=> D-Glucose + ROH (R03527, EC 3.2.1.21). Catalysed by beta-glucosidase: Xfasm12_1800, Xfasm12_2005.
- O-Succinyl-L-homoserine <=> 2-Oxobutanoate. O-Succinyl-L-homoserine + H2O <=> 2-Oxobutanoate + Succinate + Ammonia (R00999, EC 2.5.1.48). Catalysed by cystathionine gamma-synthase: Xfasm12_1985.
- O-Succinyl-L-homoserine <=> L-Homocysteine. O-Succinyl-L-homoserine + Hydrogen sulfide <=> L-Homocysteine + Succinate (R01288, EC 2.5.1.48). Catalysed by cystathionine gamma-synthase: Xfasm12_1985.
- 3-Hydroxyanthranilate <=> Cinnavalininate. 2 3-Hydroxyanthranilate + 4 Oxygen <=> Cinnavalininate + 2 Superoxide + 2 Hydrogen peroxide + 2 H+ (R02670, EC 1.11.1.21). Catalysed by catalase-peroxidase: Xfasm12_1432.
- Nicotinate D-ribonucleotide <=> Nicotinate. Nicotinate D-ribonucleotide + Diphosphate + ADP + Orthophosphate <=> Nicotinate + 5-Phospho-alpha-D-ribose 1-diphosphate + ATP + H2O + H+ (R01724, EC 6.3.4.21). Catalysed by nicotinate phosphoribosyltransferase: Xfasm12_0442.
- Nicotinate <=> Nicotinamide. Nicotinamide + H2O <=> Nicotinate + Ammonia (R01268, EC 3.5.1.19). Catalysed by nicotinamidase/pyrazinamidase: Xfasm12_1467.
- Nicotinate D-ribonucleotide <=> Deamino-NAD+. Deamino-NAD+ + H2O <=> AMP + Nicotinate D-ribonucleotide (R03004, EC 3.6.1.9). Catalysed by nucleoside triphosphate diphosphatase: Xfasm12_0158.
- Nicotinate D-ribonucleotide <=> Nicotinate D-ribonucleoside. Nicotinate D-ribonucleotide + H2O <=> Nicotinate D-ribonucleoside + Orthophosphate (R03346, EC 3.1.3.5). Catalysed by 5'-nucleotidase: Xfasm12_0936; 5'/3'-nucleotidase: Xfasm12_1992.
- NAD+ <=> NADP+. ATP + NAD+ <=> ADP + NADP+ (R00104, EC 2.7.1.23). Catalysed by NAD+ kinase: Xfasm12_0935.
- dGDP <=> dGTP. dGTP + Pyruvate <=> dGDP + Phosphoenolpyruvate (R01858, EC 2.7.1.40). Catalysed by pyruvate kinase: Xfasm12_2025.
- dGDP <=> dGMP. ATP + dGMP <=> ADP + dGDP (R02090, EC 2.7.4.8). Catalysed by guanylate kinase: Xfasm12_0843.
- dCDP <=> dCMP. ATP + dCMP <=> ADP + dCDP (R01665, EC 2.7.4.25). Catalysed by CMP/dCMP kinase: Xfasm12_1598.
- Ascorbate <=> Dehydroascorbate. Oxygen + 2 Ascorbate <=> 2 Dehydroascorbate + 2 H2O (R00068, EC 1.10.3.3). Catalysed by L-ascorbate oxidase: Xfasm12_2231.
- L-Alanine <=> D-Alanine (R00401, EC 5.1.1.1). Catalysed by alanine racemase: Xfasm12_1999.
- Indole <=> L-Tryptophan. L-Serine + Indole <=> L-Tryptophan + H2O (R00674, EC 4.2.1.20). Catalysed by tryptophan synthase alpha chain: Xfasm12_0729; tryptophan synthase beta chain: Xfasm12_0728.
- Pyridoxal phosphate <=> Pyridoxamine phosphate. Pyridoxamine phosphate + H2O + Oxygen <=> Pyridoxal phosphate + Ammonia + Hydrogen peroxide (R00277, EC 1.4.3.5). Catalysed by pyridoxamine 5'-phosphate oxidase: Xfasm12_0693.
- D-Gluconic acid <=> D-Glucono-1,5-lactone. D-Glucono-1,5-lactone + H2O <=> D-Gluconic acid (R01519, EC 3.1.1.17). Catalysed by gluconolactonase: Xfasm12_0622.
- O-Phospho-L-serine <=> L-Cysteine. O-Phospho-L-serine + Hydrogen sulfide <=> L-Cysteine + Orthophosphate (R07274, EC 2.5.1.47). Catalysed by cysteine synthase: Xfasm12_0105, Xfasm12_2019.
- dTTP <=> dTMP. dTTP + H2O <=> dTMP + Diphosphate (R11323, EC 3.6.1.9, 3.6.1.-). Catalysed by nucleoside triphosphate diphosphatase: Xfasm12_0158; nucleoside triphosphate pyrophosphatase: Xfasm12_0469.
- dTMP <=> Thymine. dTMP + H2O <=> Thymine + 2-Deoxy-D-ribose 1-phosphate (R12956, EC 3.2.2.10). Catalysed by pyrimidine/purine-5'-nucleotide nucleosidase: Xfasm12_1770.
- Thymidine <=> dTMP. dTMP + H2O <=> Thymidine + Orthophosphate (R01569, EC 3.1.3.5). Catalysed by 5'-nucleotidase: Xfasm12_0936; 5'/3'-nucleotidase: Xfasm12_1992.
- 7,8-Diaminononanoate <=> 8-Amino-7-(carboxyamino)nonanoate. 7,8-Diaminononanoate + CO2 <=> 8-Amino-7-(carboxyamino)nonanoate (R12933, EC 6.3.3.3). Catalysed by dethiobiotin synthetase: Xfasm12_1637.
- Biotin <=> Biotinyl-5'-AMP. ATP + Biotin <=> Diphosphate + Biotinyl-5'-AMP (R01074, EC 6.3.4.15). Catalysed by BirA family transcriptional regulator, biotin operon repressor / biotin---[acetyl-CoA-carboxylase] ligase: Xfasm12_1229.
- Biotinyl-5'-AMP <=> Holo-[carboxylase]. Biotinyl-5'-AMP + Apo-[carboxylase] <=> AMP + Holo-[carboxylase] (R05145, EC 6.3.4.15). Catalysed by BirA family transcriptional regulator, biotin operon repressor / biotin---[acetyl-CoA-carboxylase] ligase: Xfasm12_1229.
- HCO3- <=> CO2. HCO3- + H+ <=> CO2 + H2O (R10092, EC 4.2.1.1). Catalysed by carbonic anhydrase: Xfasm12_1969.
- S-Adenosyl-L-homocysteine <=> S-Inosyl-L-homocysteine. S-Adenosyl-L-homocysteine + H2O <=> S-Inosyl-L-homocysteine + Ammonia (R00193, EC 3.5.4.28). Catalysed by 5-methylthioadenosine/S-adenosylhomocysteine deaminase: Xfasm12_1632.
- 7,8-Dihydrobiopterin <=> Biopterin. 7,8-Dihydrobiopterin + NADP+ <=> Biopterin + NADPH + H+ (R12644, EC 1.5.1.33). Catalysed by pteridine reductase: Xfasm12_0800.
- Tetrahydrobiopterin <=> Biopterin. Tetrahydrobiopterin + 2 NADP+ <=> Biopterin + 2 NADPH + 2 H+ (R01812, EC 1.5.1.33). Catalysed by pteridine reductase: Xfasm12_0800.
- 4a-Hydroxytetrahydrobiopterin <=> Dihydrobiopterin. 4a-Hydroxytetrahydrobiopterin <=> Dihydrobiopterin + H2O (R04734, EC 4.2.1.96). Catalysed by 4a-hydroxytetrahydrobiopterin dehydratase: Xfasm12_2173.
- Tetrahydrobiopterin <=> 7,8-Dihydrobiopterin. Tetrahydrobiopterin + NADP+ <=> 7,8-Dihydrobiopterin + NADPH + H+ (R11765, EC 1.5.1.3, 1.5.1.33). Catalysed by dihydrofolate reductase: Xfasm12_1503; pteridine reductase: Xfasm12_0800.
- Naringenin <=> Naringenin 7-O-beta-D-glucoside. Naringenin 7-O-beta-D-glucoside + H2O <=> Naringenin + beta-D-Glucose (R13081, EC 3.2.1.21). Catalysed by beta-glucosidase: Xfasm12_1800, Xfasm12_2005.
- (S)-4-Hydroxymandelonitrile <=> Dhurrin. Dhurrin + H2O <=> (S)-4-Hydroxymandelonitrile + beta-D-Glucose (R10035, EC 3.2.1.21). Catalysed by beta-glucosidase: Xfasm12_1800, Xfasm12_2005.
- Propanoate <=> Propanoyl-CoA. ATP + Propanoate + CoA <=> AMP + Diphosphate + Propanoyl-CoA (R00925, EC 6.2.1.1). Catalysed by acetyl-CoA synthetase: Xfasm12_1451.
- D-Tagatose 6-phosphate <=> D-Tagatose 1,6-bisphosphate. D-Tagatose 6-phosphate + ATP <=> D-Tagatose 1,6-bisphosphate + ADP (R03236, EC 2.7.1.11). Catalysed by ATP-dependent phosphofructokinase / diphosphate-dependent phosphofructokinase: Xfasm12_0239.
- myo-Inositol 4-phosphate <=> myo-Inositol. myo-Inositol 4-phosphate + H2O <=> myo-Inositol + Orthophosphate (R01186, EC 3.1.3.25). Catalysed by myo-inositol-1(or 4)-monophosphatase: Xfasm12_1636.
- N-Carbamoylputrescine <=> Putrescine. N-Carbamoylputrescine + H2O <=> Putrescine + CO2 + Ammonia (R01152, EC 3.5.1.53). Catalysed by N-carbamoylputrescine amidase: Xfasm12_1602.
- 3'-Phosphoadenylyl sulfate <=> Adenylyl sulfate. 3'-Phosphoadenylyl sulfate + H2O <=> Adenylyl sulfate + Orthophosphate (R00508, EC 3.1.3.7). Catalysed by 3'(2'), 5'-bisphosphate nucleotidase: Xfasm12_0159.
- sn-Glycerol 3-phosphate <=> Glycerone phosphate. sn-Glycerol 3-phosphate + NAD+ <=> Glycerone phosphate + NADH + H+ (R00842, EC 1.1.1.94). Catalysed by glycerol-3-phosphate dehydrogenase (NAD(P)+): Xfasm12_1221.
- sn-Glycerol 3-phosphate <=> Glycerone phosphate. sn-Glycerol 3-phosphate + NADP+ <=> Glycerone phosphate + NADPH + H+ (R00844, EC 1.1.1.94). Catalysed by glycerol-3-phosphate dehydrogenase (NAD(P)+): Xfasm12_1221.
- sn-Glycerol 3-phosphate <=> Glycerol. ATP + Glycerol <=> ADP + sn-Glycerol 3-phosphate (R00847, EC 2.7.1.30). Catalysed by glycerol kinase: Xfasm12_1461.
- sn-Glycerol 3-phosphate <=> Glycerone phosphate. sn-Glycerol 3-phosphate + FAD <=> Glycerone phosphate + FADH2 (R00848, EC 1.1.5.3). Catalysed by glycerol-3-phosphate dehydrogenase: Xfasm12_1459.
- 1,2-Diacyl-sn-glycerol <=> Phosphatidate. ATP + 1,2-Diacyl-sn-glycerol <=> ADP + Phosphatidate (R02240, EC 2.7.1.107). Catalysed by diacylglycerol kinase (ATP): Xfasm12_1506.
- N-Acetyl-D-glucosamine 6-phosphate <=> D-Glucosamine 6-phosphate. N-Acetyl-D-glucosamine 6-phosphate + H2O <=> D-Glucosamine 6-phosphate + Acetate (R02059, EC 3.5.1.25). Catalysed by N-acetylglucosamine-6-phosphate deacetylase: Xfasm12_0808.
- 3-(Methylthio)propanoate <=> 1,2-Dihydroxy-5-(methylthio)pent-1-en-3-one. 1,2-Dihydroxy-5-(methylthio)pent-1-en-3-one + Oxygen <=> 3-(Methylthio)propanoate + Formate + CO (R07363, EC 1.13.11.53). Catalysed by 1,2-dihydroxy-3-keto-5-methylthiopentene dioxygenase: Xfasm12_1411.
- Globotriaosylceramide <=> Globoside. H2O + Globoside <=> N-Acetyl-D-galactosamine + Globotriaosylceramide (R05963, EC 3.2.1.52). Catalysed by hexosaminidase: Xfasm12_2003.
- GM3 <=> GM2. GM2 + H2O <=> GM3 + N-Acetyl-D-galactosamine (R06004, EC 3.2.1.52). Catalysed by hexosaminidase: Xfasm12_2003.
- Pectate <=> D-Galacturonate. Pectate + H2O <=> D-Galacturonate + Pectate (R01982, EC 3.2.1.15). Catalysed by polygalacturonase: Xfasm12_1628.
- CDP-diacylglycerol <=> Phosphatidylglycerophosphate. CDP-diacylglycerol + sn-Glycerol 3-phosphate <=> CMP + Phosphatidylglycerophosphate (R01801, EC 2.7.8.5). Catalysed by CDP-diacylglycerol---glycerol-3-phosphate 3-phosphatidyltransferase: Xfasm12_1317.
- D-Glucose 6-phosphate <=> D-Glucose. ATP + D-Glucose <=> ADP + D-Glucose 6-phosphate (R00299, EC 2.7.1.2). Catalysed by glucokinase: Xfasm12_0373, Xfasm12_0803.
- D-Glucose 6-phosphate <=> D-Fructose 6-phosphate (R00771, EC 5.3.1.9). Catalysed by glucose-6-phosphate isomerase: Xfasm12_0200.
- Lactosylceramide sulfate <=> Gangliotriaosylceramide-II3 sulfate. Gangliotriaosylceramide-II3 sulfate + H2O <=> Lactosylceramide sulfate + N-Acetyl-D-galactosamine (R12963, EC 3.2.1.52). Catalysed by hexosaminidase: Xfasm12_2003.
- Glutathione <=> Cys-Gly. Glutathione + H2O <=> Cys-Gly + L-Glutamate (R00494, EC 3.4.19.13). Catalysed by gamma-glutamyltranspeptidase / glutathione hydrolase: Xfasm12_0301.
- Cys-Gly <=> Glycine + L-Cysteine. Cys-Gly + H2O <=> L-Cysteine + Glycine (R00899, EC 3.4.11.1). Catalysed by leucyl aminopeptidase: Xfasm12_0114, Xfasm12_0245.
- Glutathione <=> (5-L-Glutamyl)-L-amino acid. Glutathione + L-Amino acid <=> Cys-Gly + (5-L-Glutamyl)-L-amino acid (R01262, EC 2.3.2.2). Catalysed by gamma-glutamyltranspeptidase / glutathione hydrolase: Xfasm12_0301.
- Glutathione <=> R-S-Glutathione. RX + Glutathione <=> Halide + R-S-Glutathione (R03522, EC 2.5.1.18). Catalysed by glutathione S-transferase: Xfasm12_0549.
- R-S-Glutathione <=> R-S-Cysteinylglycine. R-S-Glutathione + H2O <=> R-S-Cysteinylglycine + L-Glutamate (R03916, EC 2.3.2.2). Catalysed by gamma-glutamyltranspeptidase / glutathione hydrolase: Xfasm12_0301.
- R-S-Cysteinylglycine <=> S-Substituted L-cysteine. R-S-Cysteinylglycine + H2O <=> S-Substituted L-cysteine + Glycine (R04951, EC 3.4.11.1). Catalysed by leucyl aminopeptidase: Xfasm12_0114, Xfasm12_0245.
- Glutathione disulfide <=> Glutathione. Hydrogen peroxide + 2 Glutathione <=> Glutathione disulfide + 2 H2O (R00274, EC 1.11.1.9). Catalysed by glutathione peroxidase: Xfasm12_1075.
- Nitroalkane <=> Nitrite. Ethylnitronate + Oxygen + Reduced FMN <=> Acetaldehyde + Nitrite + FMN + H2O (R00025, EC 1.13.12.16). Catalysed by nitronate monooxygenase: Xfasm12_0098.
- Peptide <=> L-Proline. Peptide + H2O <=> L-Proline + Peptide (R00135, EC 3.4.11.5). Catalysed by proline iminopeptidase: Xfasm12_0850.
- 4-Hydroxy-2-oxoglutarate <=> Glyoxylate. 4-Hydroxy-2-oxoglutarate <=> Pyruvate + Glyoxylate (R00470, EC 4.1.3.42). Catalysed by 2-dehydro-3-deoxyphosphogluconate aldolase / (4S)-4-hydroxy-2-oxoglutarate aldolase: Xfasm12_0370.
- L-Asparagine <=> L-Aspartate. L-Asparagine + H2O <=> L-Aspartate + Ammonia (R00485, EC 3.5.1.1). Catalysed by L-asparaginase: Xfasm12_0438.
- L-Asparagine <=> L-Aspartate. ATP + L-Aspartate + L-Glutamine + H2O <=> AMP + Diphosphate + L-Asparagine + L-Glutamate (R00578, EC 6.3.5.4). Catalysed by asparagine synthase (glutamine-hydrolysing): Xfasm12_0096.
- ITP <=> IMP. ITP + H2O <=> IMP + Diphosphate (R00720, EC 3.6.1.66). Catalysed by XTP/dITP diphosphohydrolase: Xfasm12_0846; nucleoside triphosphate diphosphatase: Xfasm12_0158.
- ITP <=> IDP. ATP + IDP <=> ADP + ITP (R00722, EC 2.7.4.6). Catalysed by nucleoside-diphosphate kinase: Xfasm12_1781.
- Ethanol <=> Acetaldehyde. Ethanol + NADP+ <=> Acetaldehyde + NADPH + H+ (R00746, EC 1.1.1.2). Catalysed by alcohol dehydrogenase (NADP+): Xfasm12_0478, Xfasm12_1553.
- D-Ribose <=> D-Ribose 5-phosphate. ATP + D-Ribose <=> ADP + D-Ribose 5-phosphate (R01051, EC 2.7.1.15). Catalysed by ribokinase: Xfasm12_1863.
- ADP-ribose <=> D-Ribose 5-phosphate. ADP-ribose + H2O <=> AMP + D-Ribose 5-phosphate (R01054, EC 3.6.1.13, 3.6.1.-). Catalysed by ADP-ribose diphosphatase: Xfasm12_0967; ADP compounds hydrolase: Xfasm12_0160.
- 2-Oxosuccinamate <=> Oxaloacetate. 2-Oxosuccinamate + H2O <=> Oxaloacetate + Ammonia (R00348, EC 3.5.1.3). Catalysed by omega-amidase: Xfasm12_1615.
- Deoxycytidine <=> dCMP. dCMP + H2O <=> Deoxycytidine + Orthophosphate (R01664, EC 3.1.3.5). Catalysed by 5'-nucleotidase: Xfasm12_0936; 5'/3'-nucleotidase: Xfasm12_1992.
- Pyridoxal <=> Pyridoxamine. Pyridoxamine + H2O + Oxygen <=> Pyridoxal + Ammonia + Hydrogen peroxide (R01710, EC 1.4.3.5). Catalysed by pyridoxamine 5'-phosphate oxidase: Xfasm12_0693.
- Pyridoxal <=> Pyridoxine. Pyridoxine + Oxygen <=> Pyridoxal + Hydrogen peroxide (R01711, EC 1.4.3.5). Catalysed by pyridoxamine 5'-phosphate oxidase: Xfasm12_0693.
- (R)-S-Lactoylglutathione <=> (R)-Lactate. (R)-S-Lactoylglutathione + H2O <=> Glutathione + (R)-Lactate (R01736, EC 3.1.2.6). Catalysed by hydroxyacylglutathione hydrolase: Xfasm12_1364.
- O-Acetyl-L-homoserine <=> L-Homoserine. Acetyl-CoA + L-Homoserine <=> CoA + O-Acetyl-L-homoserine (R01776, EC 2.3.1.31). Catalysed by homoserine O-acetyltransferase/O-succinyltransferase: Xfasm12_1627, Xfasm12_1986.
- O-Acetyl-L-homoserine <=> L-Homocysteine. O-Acetyl-L-homoserine + Thiosulfate + Thioredoxin + H+ <=> L-Homocysteine + Sulfite + Thioredoxin disulfide + Acetate (R02026). Catalysed by cystathionine gamma-synthase: Xfasm12_1985.
- Nicotinamide-beta-riboside <=> Nicotinamide D-ribonucleotide. Nicotinamide D-ribonucleotide + H2O <=> Nicotinamide-beta-riboside + Orthophosphate (R02323, EC 3.1.3.5). Catalysed by 5'-nucleotidase: Xfasm12_0936; 5'/3'-nucleotidase: Xfasm12_1992.
- Nicotinamide D-ribonucleotide <=> NAD+. NAD+ + H2O <=> AMP + Nicotinamide D-ribonucleotide (R00103, EC 3.6.1.9). Catalysed by nucleoside triphosphate diphosphatase: Xfasm12_0158.
- Nicotinamide D-ribonucleotide <=> NAD+. ATP + Nicotinamide D-ribonucleotide <=> Diphosphate + NAD+ (R00137, EC 2.7.7.18). Catalysed by nicotinate-nucleotide adenylyltransferase: Xfasm12_1379.
- Nicotinamide D-ribonucleotide <=> Nicotinate D-ribonucleotide. Nicotinamide D-ribonucleotide + H2O <=> Nicotinate D-ribonucleotide + Ammonia (R02322, EC 3.5.1.42). Catalysed by nicotinamide-nucleotide amidase: Xfasm12_0067.
- Deoxyuridine <=> dUMP. dUMP + H2O <=> Deoxyuridine + Orthophosphate (R02102, EC 3.1.3.5). Catalysed by 5'-nucleotidase: Xfasm12_0936; 5'/3'-nucleotidase: Xfasm12_1992.
- (R)-S-Lactoylglutathione <=> Methylglyoxal. (R)-S-Lactoylglutathione <=> Glutathione + Methylglyoxal (R02530, EC 4.4.1.5). Catalysed by lactoylglutathione lyase: Xfasm12_0747.
- beta-D-Fructose 6-phosphate <=> alpha-D-Glucose 6-phosphate. alpha-D-Glucose 6-phosphate <=> beta-D-Fructose 6-phosphate (R02740, EC 5.3.1.9). Catalysed by glucose-6-phosphate isomerase: Xfasm12_0200.
- 2-Deoxy-D-ribose 5-phosphate <=> Deoxyribose. 2-Deoxy-D-ribose 5-phosphate + ADP <=> Deoxyribose + ATP (R02750, EC 2.7.1.15). Catalysed by ribokinase: Xfasm12_1863.
- 3-Oxoacyl-[acyl-carrier protein] <=> (3R)-3-Hydroxyacyl-[acyl-carrier protein]. (3R)-3-Hydroxyacyl-[acyl-carrier protein] + NADP+ <=> 3-Oxoacyl-[acyl-carrier protein] + NADPH + H+ (R02767, EC 1.1.1.100). Catalysed by 3-oxoacyl-[acyl-carrier protein] reductase: Xfasm12_0146, Xfasm12_1645.
- (3R)-3-Hydroxyacyl-[acyl-carrier protein] <=> trans-2,3-Dehydroacyl-[acyl-carrier protein]. (3R)-3-Hydroxyacyl-[acyl-carrier protein] <=> trans-2,3-Dehydroacyl-[acyl-carrier protein] + H2O (R10208, EC 4.2.1.59). Catalysed by 3-hydroxyacyl-[acyl-carrier protein] dehydratase / trans-2-decenoyl-[acyl-carrier protein] isomerase: Xfasm12_1731; 3-hydroxyacyl-[acyl-carrier-protein] dehydratase: Xfasm12_0355, Xfasm12_2068.
- UDP-N-acetylmuramoyl-L-alanyl-gamma-D-glutamyl-L-lysine <=> UDPMurNAc(oyl-L-Ala-D-gamma-Glu-L-Lys-D-Ala-D-Ala). ATP + UDP-N-acetylmuramoyl-L-alanyl-gamma-D-glutamyl-L-lysine + D-Alanyl-D-alanine <=> ADP + Orthophosphate + UDPMurNAc(oyl-L-Ala-D-gamma-Glu-L-Lys-D-Ala-D-Ala) (R04573, EC 6.3.2.10). Catalysed by UDP-N-acetylmuramoyl-tripeptide--D-alanyl-D-alanine ligase: Xfasm12_2051.
- UDPMurNAc(oyl-L-Ala-D-gamma-Glu-L-Lys-D-Ala-D-Ala) <=> MurAc(oyl-L-Ala-D-gamma-Glu-L-Lys-D-Ala-D-Ala)-diphospho-undecaprenol. UDPMurNAc(oyl-L-Ala-D-gamma-Glu-L-Lys-D-Ala-D-Ala) + di-trans,poly-cis-Undecaprenyl phosphate <=> UMP + MurAc(oyl-L-Ala-D-gamma-Glu-L-Lys-D-Ala-D-Ala)-diphospho-undecaprenol (R05629, EC 2.7.8.13). Catalysed by phospho-N-acetylmuramoyl-pentapeptide-transferase: Xfasm12_2050.
- MurAc(oyl-L-Ala-D-gamma-Glu-L-Lys-D-Ala-D-Ala)-diphospho-undecaprenol <=> Undecaprenyl-diphospho-N-acetylmuramoyl-(N-acetylglucosamine)-L-alanyl-gamma-D-glutamyl-L-lysyl-D-alanyl-D-alanine. MurAc(oyl-L-Ala-D-gamma-Glu-L-Lys-D-Ala-D-Ala)-diphospho-undecaprenol + UDP-N-acetyl-alpha-D-glucosamine <=> Undecaprenyl-diphospho-N-acetylmuramoyl-(N-acetylglucosamine)-L-alanyl-gamma-D-glutamyl-L-lysyl-D-alanyl-D-alanine + UDP (R05662, EC 2.4.1.227). Catalysed by UDP-N-acetylglucosamine--N-acetylmuramyl-(pentapeptide) pyrophosphoryl-undecaprenol N-acetylglucosamine transferase: Xfasm12_2048.
- XTP <=> Xanthosine 5'-phosphate. XTP + H2O <=> Xanthosine 5'-phosphate + Diphosphate (R02720, EC 3.6.1.66). Catalysed by XTP/dITP diphosphohydrolase: Xfasm12_0846.
- Tropine <=> Tropinone. Tropine + NADP+ <=> Tropinone + NADPH + H+ (R02832, EC 1.1.1.206). Catalysed by tropinone reductase I: Xfasm12_1940.
- Pantetheine <=> Pantetheine 4'-phosphate. ATP + Pantetheine <=> ADP + Pantetheine 4'-phosphate (R02971, EC 2.7.1.33). Catalysed by type III pantothenate kinase: Xfasm12_1230.
- UDP-N-acetylmuramoyl-L-alanine <=> UDP-N-acetylmuramate. ATP + UDP-N-acetylmuramate + L-Alanine <=> ADP + Orthophosphate + UDP-N-acetylmuramoyl-L-alanine (R03193, EC 6.3.2.8). Catalysed by UDP-N-acetylmuramate--alanine ligase: Xfasm12_2047.
- O-Acetyl-L-homoserine <=> L-Cystathionine. O-Acetyl-L-homoserine + L-Cysteine <=> L-Cystathionine + Acetate (R03217, EC 2.5.1.48). Catalysed by cystathionine gamma-synthase: Xfasm12_1985.
- 3'-AMP <=> Adenosine. 3'-AMP + H2O <=> Adenosine + Orthophosphate (R01562, EC 3.1.3.6). Catalysed by 5'/3'-nucleotidase: Xfasm12_1992.
- 3'-UMP <=> Uridine. 3'-UMP + H2O <=> Uridine + Orthophosphate (R01877, EC 3.1.3.6). Catalysed by 5'/3'-nucleotidase: Xfasm12_1992.
- Carbamate <=> Carbamoyl phosphate. ATP + Carbamate <=> ADP + Carbamoyl phosphate (R01395, EC 6.3.5.5). Catalysed by carbamoyl-phosphate synthase large subunit: Xfasm12_0452; carbamoyl-phosphate synthase small subunit: Xfasm12_0451.
- L-Selenocysteine <=> L-Alanine + Hydrogen selenide. L-Selenocysteine + Reduced acceptor <=> Hydrogen selenide + L-Alanine + Acceptor (R03599, EC 4.4.1.16). Catalysed by cysteine desulfurase / selenocysteine lyase: Xfasm12_0815.
- Glutaminyl-tRNA <=> L-Glutamine. ATP + L-Glutamine + tRNA(Gln) <=> AMP + Diphosphate + Glutaminyl-tRNA (R03652, EC 6.1.1.18). Catalysed by glutaminyl-tRNA synthetase: Xfasm12_0694.
- Phylloquinone <=> Phylloquinol. Phylloquinone + NADH + H+ <=> Phylloquinol + NAD+ (R03816, EC 1.6.5.2). Catalysed by NAD(P)H dehydrogenase (quinone): Xfasm12_0439, Xfasm12_0476; NAD(P)H dehydrogenase (quinone): Xfasm12_0209.
- 3'-CMP <=> Cytidine. 3'-CMP + H2O <=> Cytidine + Orthophosphate (R02370, EC 3.1.3.6). Catalysed by 5'/3'-nucleotidase: Xfasm12_1992.
- Globoside <=> alpha-D-Galactosyl-(1->4)-beta-D-galactosyl-(1->4)-beta-D-glucosyl-(1<->1)-ceramide. alpha-D-Galactosyl-(1->4)-beta-D-galactosyl-(1->4)-beta-D-glucosyl-(1<->1)-ceramide + N-Acetyl-D-galactosamine <=> Globoside + H2O (R04184, EC 3.2.1.52). Catalysed by hexosaminidase: Xfasm12_2003.
- N-Acetyl-D-galactosaminyl-(N-acetylneuraminyl)-D-galactosyl-D-glucosylceramide <=> GM3. N-Acetyl-D-galactosaminyl-(N-acetylneuraminyl)-D-galactosyl-D-glucosylceramide + H2O <=> GM3 + N-Acetyl-D-galactosamine (R04586, EC 3.2.1.52). Catalysed by hexosaminidase: Xfasm12_2003.
- Phenylpropanoate <=> cis-3-(Carboxy-ethyl)-3,5-cyclo-hexadiene-1,2-diol. Phenylpropanoate + Oxygen + NADH + H+ <=> cis-3-(Carboxy-ethyl)-3,5-cyclo-hexadiene-1,2-diol + NAD+ (R06782, EC 1.14.12.19). Catalysed by 3-phenylpropionate/trans-cinnamate dioxygenase ferredoxin component: Xfasm12_0814.
- L-Selenocysteine <=> L-Selenocystathionine. O-Phosphorylhomoserine + L-Selenocysteine <=> L-Selenocystathionine + Orthophosphate (R04944, EC 2.5.1.48). Catalysed by cystathionine gamma-synthase: Xfasm12_1985.
- Selenohomocysteine <=> L-Selenomethionine. Selenohomocysteine + 5-Methyltetrahydropteroyltri-L-glutamate <=> L-Selenomethionine + Tetrahydropteroyltri-L-glutamate (R09365, EC 2.1.1.14). Catalysed by 5-methyltetrahydropteroyltriglutamate--homocysteine methyltransferase: Xfasm12_1465.
- L-Selenomethionine <=> Selenomethionyl-tRNA(Met). ATP + L-Selenomethionine + tRNA(Met) <=> AMP + Diphosphate + Selenomethionyl-tRNA(Met) (R04773, EC 6.1.1.10). Catalysed by methionyl-tRNA synthetase: Xfasm12_1753.
- L-Selenocysteine <=> L-Selenocystathionine. O-Succinyl-L-homoserine + L-Selenocysteine <=> L-Selenocystathionine + Succinate (R04946, EC 2.5.1.48). Catalysed by cystathionine gamma-synthase: Xfasm12_1985.
- GA2 <=> Lactosylceramide. GA2 + H2O <=> Lactosylceramide + N-Acetyl-D-galactosamine (R03492, EC 3.2.1.52). Catalysed by hexosaminidase: Xfasm12_2003.
- Guanosine 3'-phosphate <=> Guanosine. Guanosine 3'-phosphate + H2O <=> Guanosine + Orthophosphate (R02148, EC 3.1.3.6). Catalysed by 5'/3'-nucleotidase: Xfasm12_1992.
- Linamarin <=> Acetone cyanohydrin. Linamarin + H2O <=> Acetone cyanohydrin + beta-D-Glucose (R10040, EC 3.2.1.21). Catalysed by beta-glucosidase: Xfasm12_1800, Xfasm12_2005.
- (S)-2-Aminobutanoate <=> 2-Oxobutanoate. (S)-2-Aminobutanoate + 2-Oxoglutarate <=> 2-Oxobutanoate + L-Glutamate (R10991, EC 2.6.1.42). Catalysed by branched-chain amino acid aminotransferase: Xfasm12_0975.
- (S)-2-Aminobutanoate <=> gamma-L-Glutamyl-L-2-aminobutyrate. ATP + L-Glutamate + (S)-2-Aminobutanoate <=> ADP + Orthophosphate + gamma-L-Glutamyl-L-2-aminobutyrate (R10993, EC 6.3.2.2). Catalysed by glutamate---cysteine ligase: Xfasm12_0775.
- gamma-L-Glutamyl-L-2-aminobutyrate <=> Ophthalmate. ATP + gamma-L-Glutamyl-L-2-aminobutyrate + Glycine <=> ADP + Orthophosphate + Ophthalmate (R10994, EC 6.3.2.3). Catalysed by glutathione synthase: Xfasm12_1016.
- H. pylori KDO2-lipid IVA <=> Stearoyl-KDO2-lipid IVA. Octadecanoyl-[acyl-carrier protein] + H. pylori KDO2-lipid IVA <=> Stearoyl-KDO2-lipid IVA + Acyl-carrier protein (R12193, EC 2.3.1.-). Catalysed by Kdo2-lipid IVA lauroyltransferase/acyltransferase: Xfasm12_0084, Xfasm12_0702.
- UDP-N-acetylmuramoyl-L-alanine <=> UDP-N-acetyl-alpha-D-muramoyl-L-alanyl-L-glutamate. ATP + UDP-N-acetylmuramoyl-L-alanine + L-Glutamate <=> ADP + Orthophosphate + UDP-N-acetyl-alpha-D-muramoyl-L-alanyl-L-glutamate (R12272, EC 6.3.2.53). Catalysed by UDP-N-acetylmuramoyl-L-alanine---L-glutamate ligase: Xfasm12_0463.
- UDP-N-acetyl-alpha-D-muramoyl-L-alanyl-L-glutamate <=> UDP-N-acetylmuramoyl-L-alanyl-D-glutamate. ATP + UDP-N-acetyl-alpha-D-muramoyl-L-alanyl-L-glutamate + H2O <=> AMP + Diphosphate + UDP-N-acetylmuramoyl-L-alanyl-D-glutamate (R12271, EC 5.1.1.23). Catalysed by UDP-N-acetyl-alpha-D-muramoyl-L-alanyl-L-glutamate epimerase: Xfasm12_0462.
- Daidzin <=> Daidzein. Daidzin + H2O <=> Daidzein + beta-D-Glucose (R13051, EC 3.2.1.21). Catalysed by beta-glucosidase: Xfasm12_1800, Xfasm12_2005.
- Acyl-[acyl-carrier protein] + Malonyl-[acyl-carrier protein] <=> 3-Oxoacyl-[acyl-carrier protein] + CO2 + Acyl-carrier protein (R02768, EC 2.3.1.179, 2.3.1.41). Catalysed by 3-oxoacyl-[acyl-carrier-protein] synthase I: Xfasm12_1245; 3-oxoacyl-[acyl-carrier-protein] synthase II: Xfasm12_1643.

## Other genes on the map
- Xfasm12_1945: Ubiquinol--cytochrome-c reductase [K00411; EC 7.1.1.8]
- Xfasm12_1944: ubiquinol cytochrome C oxidoreductase, cytochrome B subunit [K00412]
- Xfasm12_0489: ATP synthase, B chain [K02109]
- Xfasm12_0487: Sodium-transporting two-sector ATPase [K02111; EC 7.1.2.2, 7.2.2.1]
- Xfasm12_0485: Sodium-transporting two-sector ATPase [K02112; EC 7.1.2.2, 7.2.2.1]
- Xfasm12_0739: cytochrome o ubiquinol oxidase subunit III [K02299]
- Xfasm12_0980: conserved hypothetical protein [K02847; EC 2.4.99.26]
- Xfasm12_2053: Peptidoglycan glycosyltransferase [K03587; EC 3.4.16.4]
- Xfasm12_1239: monofunctional biosynthetic peptidoglycan transglycosylase [K03814; EC 2.4.99.28]
- Xfasm12_1965: Peptidoglycan glycosyltransferase [K05365; EC 2.4.99.28, 3.4.16.4]
- Xfasm12_1861: Peptidoglycan glycosyltransferase [K05366; EC 2.4.99.28, 3.4.16.4]
- Xfasm12_1435: bifunctional penicillin-binding protein 1C precursor [K05367; EC 2.4.99.28]
- Xfasm12_0671: Peptidoglycan glycosyltransferase [K05515; EC 3.4.16.4]
- Xfasm12_1430: Serine-type D-Ala-D-Ala carboxypeptidase [K07258; EC 3.4.16.4]
- Xfasm12_1968: peptidase [K07260; EC 3.4.17.14]

The pathway described above: Metabolic pathways - Xylella fastidiosa M12
KEGG pathway xfm01100

## Modules complete in this genome
- Valine/isoleucine biosynthesis, pyruvate => valine / 2-oxobutanoate => isoleucine (M00019)
- Shikimate pathway, phosphoenolpyruvate + erythrose-4P => chorismate (M00022)
- Tryptophan biosynthesis, chorismate => tryptophan (M00023)
- Phenylalanine biosynthesis, chorismate => phenylpyruvate => phenylalanine (M00024)
- Tyrosine biosynthesis, chorismate => HPP => tyrosine (M00025)
- Tetrahydrofolate biosynthesis, GTP => THF (M00126)
- Histidine biosynthesis, PRPP => histidine (M00026)
- Ornithine biosynthesis, glutamate => ornithine (M00028)
- De novo purine biosynthesis, PRPP + glutamine => IMP (M00048)
- Adenine ribonucleotide biosynthesis, IMP => ADP,ATP (M00049)
- Guanine ribonucleotide biosynthesis, IMP => GDP,GTP (M00050)
- Pyrimidine ribonucleotide biosynthesis, UMP => UDP/UTP,CDP/CTP (M00052)
- Deoxyribonucleotide biosynthesis, ADP/GDP/CDP/UDP => dATP/dGTP/dCTP/dUTP (M00053)
- Methionine salvage pathway (M00034)
- beta-Oxidation, acyl-CoA synthesis (M00086)
- CMP-KDO biosynthesis, ribulose-5P => CMP-KDO (M00063)
- NADH:quinone oxidoreductase, prokaryotes (M00144)
- Succinate dehydrogenase, prokaryotes (M00149)
- Citrate cycle, first carbon oxidation, oxaloacetate => 2-oxoglutarate (M00010)
- Citrate cycle, second carbon oxidation, 2-oxoglutarate => oxaloacetate (M00011)
- Glycolysis, core module involving three-carbon compounds (M00002)
- PRPP biosynthesis, ribose-5P => PRPP (M00005)
- Glycolysis (Embden-Meyerhof pathway), glucose => pyruvate (M00001)
- NAD biosynthesis, aspartate => quinolinate => NAD (M00115)
- Glutathione biosynthesis, glutamate => glutathione (M00118)
- Entner-Doudoroff pathway, glucose-6P => glyceraldehyde-3P + pyruvate (M00008)
- Citrate cycle (TCA cycle, Krebs cycle) (M00009)
- Proline biosynthesis, glutamate => proline (M00015)
- Lysine biosynthesis, succinyl-DAP pathway, aspartate => lysine (M00016)
- Threonine biosynthesis, aspartate => homoserine => threonine (M00018)
- Coenzyme A biosynthesis, pantothenate => CoA (M00120)
- Heme biosynthesis, plants and bacteria, glutamate => heme (M00121)
- Biotin biosynthesis, pimeloyl-ACP/CoA => biotin (M00123)
- Assimilatory sulfate reduction, sulfate => H2S (M00176)
- Cytochrome bc1 complex respiratory unit (M00151)
- UDP-Glc biosynthesis, Glc => UDP-Glc (M00549)
- Glycine cleavage system (M00621)
- Isoleucine biosynthesis, threonine => 2-oxobutanoate => isoleucine (M00570)
- F-type ATPase, prokaryotes and chloroplasts (M00157)
- Leucine biosynthesis, 2-oxoisovalerate => 2-oxoisocaproate (M00432)
- Fatty acid biosynthesis, initiation (M00082)
- Fatty acid biosynthesis, elongation (M00083)
- Pyruvate oxidation, pyruvate => acetyl-CoA (M00307)
- Phosphatidylethanolamine (PE) biosynthesis, PA => PS => PE (M00093)
- Siroheme biosynthesis, glutamyl-tRNA => siroheme (M00846)
- dTDP-L-Rha biosynthesis, Glc-1P => dTDP-L-Rha (M00793)
- Arginine biosynthesis, glutamate => acetylcitrulline => arginine (M00845)
- Lipoic acid biosynthesis, plants and bacteria, octanoyl-ACP => dihydrolipoyl-E2/H (M00881)
- Pyrimidine deoxyribonucleotide biosynthesis, UDP => dTTP (M00938)
- UDP-GlcNAc biosynthesis, prokaryotes, Fru-6P => UDP-GlcNAc (M00909)
- UDP-MurNAc biosynthesis, Fru-6P => UDP-MurNAc (M00995)
- PreQ1 biosynthesis, GTP => 7-Aminomethyl-7-deazaguanine (M00988)
- UDP-GlcA/GalA biosynthesis, UDP-Glc => UDP-GlcA => UDP-GalA (M00999)
- UDP-MurNAc biosynthesis, anhMurNAc => UDP-MurNAc (M00996)
- GDP-Man biosynthesis, Fru-6P => GDP-Man (M01000)
- GDP-6-deoxy-Tal biosynthesis, GDP-Man => GDP-6-deoxy-Tal (M01019)

## Related pathways
- Glycolysis / Gluconeogenesis; Citrate cycle (TCA cycle); Pentose phosphate pathway; Pentose and glucuronate interconversions; Fructose and mannose metabolism; Galactose metabolism; Ascorbate and aldarate metabolism; Fatty acid biosynthesis; Ubiquinone and other terpenoid-quinone biosynthesis; Oxidative phosphorylation; Arginine biosynthesis; Purine metabolism; Pyrimidine metabolism; Alanine, aspartate and glutamate metabolism; Glycine, serine and threonine metabolism; Monobactam biosynthesis; Cysteine and methionine metabolism; Valine, leucine and isoleucine degradation; Valine, leucine and isoleucine biosynthesis; Lysine biosynthesis; Lysine degradation; Arginine and proline metabolism; Carbapenem biosynthesis; Histidine metabolism; Tyrosine metabolism; Phenylalanine metabolism; Tryptophan metabolism; Phenylalanine, tyrosine and tryptophan biosynthesis; Novobiocin biosynthesis; beta-Alanine metabolism; Taurine and hypotaurine metabolism; Selenocompound metabolism; Cyanoamino acid metabolism; D-Amino acid metabolism; Glutathione metabolism; Starch and sucrose metabolism; Other glycan degradation; Amino sugar and nucleotide sugar metabolism; Streptomycin biosynthesis; Polyketide sugar unit biosynthesis; Acarbose and validamycin biosynthesis; Lipopolysaccharide biosynthesis; Biosynthesis of various nucleotide sugars; Exopolysaccharide biosynthesis; Peptidoglycan biosynthesis; Teichoic acid biosynthesis; Glycerolipid metabolism; Inositol phosphate metabolism; Glycerophospholipid metabolism; Sphingolipid metabolism; Pyruvate metabolism; Glyoxylate and dicarboxylate metabolism; Propanoate metabolism; Butanoate metabolism; C5-Branched dibasic acid metabolism; One carbon pool by folate; Methane metabolism; Carbon fixation by Calvin cycle; Other carbon fixation pathways; Thiamine metabolism; Riboflavin metabolism; Vitamin B6 metabolism; Nicotinate and nicotinamide metabolism; Pantothenate and CoA biosynthesis; Biotin metabolism; Lipoic acid metabolism; Folate biosynthesis; Porphyrin metabolism; Terpenoid backbone biosynthesis; Nitrogen metabolism; Sulfur metabolism; Degradation of flavonoids; Biosynthesis of various plant secondary metabolites
